Cysteine and methionine metabolism in Eggerthella sp. CAG:1427
Subsystem of 1262874.0 (lanl/friendlyNets), a genome-scale metabolic model of Eggerthella sp. CAG:1427. It holds 14 reactions and 14 genes.
The model file names no subsystems; reactions are grouped by the subsystem or pathway that their identifiers have in BiGG, VMH, KEGG or MetaCyc, so a group may be only a fragment of its pathway.

1. acetyl-CoA:L-serine O-acetyltransferase (rxn00423_c0), EC 2.3.1.30
   Acetyl-CoA + L-Serine → CoA + O-Acetyl-L-serine  (cytosol)
   Genes: CCY05104.1 or CCY06136.1

2. O3-acetyl-L-serine:hydrogen-sulfide 2-amino-2-carboxyethyltransferase (rxn00649_c0), EC 2.5.1.47, 2.5.1.65
   H2S + O-Acetyl-L-serine → Acetate + L-Cysteine  (cytosol)
   Genes: CCY06308.1 or CCY06811.1 or CCY05233.1

3. L-Cysteine:2-oxoglutarate aminotransferase (rxn00647_c0), EC 2.6.1.1, 2.6.1.3
   2-Oxoglutarate + L-Cysteine ⇌ Mercaptopyruvate + L-Glutamate  (cytosol)
   Genes: CCY05761.1 or CCY05537.1

4. 3-Mercaptopyruvate:cyanide sulfurtransferase (rxn02229_c0), EC 2.8.1.2
   Sulfite + Mercaptopyruvate → Pyruvate + H2S2O3  (cytosol)

5. O-acetyl-L-homoserine acetate-lyase (L-homocysteine forming) (rxn06078_c0)
   O-Acetyl-L-homoserine + H2S2O3 + trdrd → Acetate + H+ + Sulfite + Homocysteine + trdox  (cytosol)
   Genes: CCY06436.1

6. S-Adenosyl-L-homocysteine hydrolase (rxn00141_c0), EC 3.3.1.1
   H2O + S-Adenosyl-homocysteine ⇌ Homocysteine + Adenosine  (cytosol)
   Genes: CCY05428.1 or CCY04968.1

7. O-Succinyl-L-homoserine succinate-lyase (adding cysteine) (rxn15395_c0), EC 2.5.1.48, 4.2.99.9
   L-Cysteine + O-Succinyl-L-homoserine ⇌ (2R)-2-azaniumyl-4-{[(2R)-2-azaniumyl-2-carboxylatoethyl]sulfanyl}butanoate + Succinate + H+  (cytosol)
   Genes: CCY06436.1

8. L-cysteine:2-oxoglutarate aminotransferase (rxn15091_c0), EC 2.6.1.1
   2-Oxoglutarate + L-Cysteine → D-Glutamate + Mercaptopyruvate  (cytosol)

9. 5-Methylthio-5-deoxy-D-ribose-1-phosphate ketol-isomerase (rxn03057_c0), EC 5.3.1.23
   methylthioribose-1-phosphate ⇌ methylthioribulose-1-phosphate  (cytosol)
   Genes: CCY05025.1

10. ATP:L-methionine S-adenosyltransferase (rxn00126_c0), EC 2.5.1.6
   H2O + ATP + L-Methionine → S-Adenosyl-L-methionine + Phosphate + PPi + H+  (cytosol)
   Genes: CCY06236.1 or CCY06821.1

11. O-acetyl-L-homoserine:hydrogen sulfide S-(3-amino-3-carboxypropyl)transferase (rxn00952_c0), EC 2.5.1.49, 4.2.99.10
   H2S + O-Acetyl-L-homoserine → Acetate + Homocysteine  (cytosol)
   Genes: CCY06436.1

12. Succinyl-CoA:L-homoserine O-succinyltransferase (rxn01304_c0), EC 2.3.1.46
   Succinyl-CoA + L-Homoserine → CoA + O-Succinyl-L-homoserine  (cytosol)
   Genes: CCY06435.1

13. O4-succinyl-L-homoserine:hydrogen sulfide S-(3-amino-3-carboxypropyl)transferase (rxn05957_c0), EC 2.5.1.-, 2.5.1.48
   O-Succinyl-L-homoserine + H2S → Succinate + Homocysteine  (cytosol)
   Genes: CCY06436.1

14. 5-Methyltetrahydrofolate:L-homocysteine S-methyltransferase (rxn00693_c0), EC 2.1.1.13
   L-Methionine + Tetrahydrofolate → Homocysteine + 5-Methyltetrahydrofolate  (cytosol)